Lactobacillus acidipiscis strain JCM 10692 (Tjmoutinho/Lactobacillus): Primary bile acid biosynthesis
Organism: Ligilactobacillus acidipiscis
8 reactions and 5 genes.
The model file names no subsystems; reactions are grouped by the subsystem or pathway that their identifiers have in BiGG, VMH, KEGG or MetaCyc, so a group may be only a fragment of its pathway.

1. chenodeoxycholoyltaurine amidohydrolase, EC 3.5.1.24, 3.5.1.74
   H2O + Taurochenodeoxycholate <=> Taurine + Chenodiol  (cytosol)
   Genes: 89059_._4_._peg_._1274 or 89059_._4_._peg_._524

2. Taurocholate amidohydrolase, EC 3.5.1.24
   H2O + Taurocholate <=> Taurine + Cholate  (cytosol)
   Genes: 89059_._4_._peg_._1274 or 89059_._4_._peg_._524

3. Glycocholate amidohydrolase, EC 3.5.1.24
   H2O + Glycocholate <=> Glycine + Cholate  (cytosol)
   Genes: 89059_._4_._peg_._1274 or 89059_._4_._peg_._524

4. Glycochenodeoxycholate amidohydrolase, EC 3.5.1.24
   H2O + Glycochenodeoxycholate <=> Glycine + Chenodiol  (cytosol)
   Genes: 89059_._4_._peg_._1274 or 89059_._4_._peg_._524

5. 3alpha,7alpha,12alpha-trihydroxy-5beta-cholanoyl-CoA:propanoyl-CoA C-acyltransferase, EC 2.3.1.176
   Propionyl-CoA + Choloyl-CoA <=> CoA + 3alpha,7alpha,12alpha-Trihydroxy-5beta-24-oxocholestanoyl-CoA  (cytosol)
   Genes: 89059_._4_._peg_._109 or 89059_._4_._peg_._2867

6. 3alpha,7alpha,12alpha,24-tetrahydroxy-5beta-cholestanoyl-CoA:NAD+ oxidoreductase, EC 1.1.1.35
   NAD + 3alpha,7alpha,12alpha,24-Tetrahydroxy-5beta-cholestanoyl-CoA <=> NADH + H+ + 3alpha,7alpha,12alpha-Trihydroxy-5beta-24-oxocholestanoyl-CoA  (cytosol)
   Genes: 89059_._4_._peg_._1980

7. 3alpha,7alpha,24-trihydroxy-5beta-cholestanoyl-CoA:NAD+ oxidoreductase, EC 1.1.1.35
   NAD + 3alpha,7alpha,24-Trihydroxy-5beta-cholestanoyl-CoA <=> NADH + H+ + 3alpha,7alpha-Dihydroxy-5beta-24-oxocholestanoyl-CoA  (cytosol)
   Genes: 89059_._4_._peg_._1980

8. Propanoyl-CoA:acetyl-CoA C-acyltransferase, EC 2.3.1.176
   Propionyl-CoA + Chenodeoxycholoyl-CoA <=> CoA + 3alpha,7alpha-Dihydroxy-5beta-24-oxocholestanoyl-CoA  (cytosol)
   Genes: 89059_._4_._peg_._109 or 89059_._4_._peg_._2867

Genes: 89059_._4_._peg_._1274, 89059_._4_._peg_._524, 89059_._4_._peg_._109, 89059_._4_._peg_._2867, 89059_._4_._peg_._1980